B22L (wtscott31/megasphaera-mjr8396c-gem): pyruvate fermentation to isobutanol (engineered)
Organism: an organism or community that the file does not name
39 reactions and 9 genes.

reaction | equation | compartment | EC | gene rule | PMID
rxn00543_c0: Ethanol:NAD+ oxidoreductase | NAD + Ethanol ⇌ H+ + NADH + Acetaldehyde | cytosol | 1.1.1.1 | NZ_CP007443_1_328 or NZ_CP007443_1_411 | -
rxn00763_c0: Glycerol:NAD+ oxidoreductase | NAD + Glycerol ⇌ H+ + NADH + D-Glyceraldehyde | cytosol | 1.1.1.1 | NZ_CP007443_1_1222 or NZ_CP007443_1_1645 or NZ_CP007443_1_328 or NZ_CP007443_1_411 or NZ_CP007443_1_935 | -
rxn01530_c0: Retinol:NAD+ oxidoreductase | NAD + Retinol ⇌ H+ + NADH + Retinal | cytosol | 1.1.1.1 | NZ_CP007443_1_328 or NZ_CP007443_1_411 | -
rxn01608_c0: (R)-Mevalonate:NAD+ oxidoreductase | NADH + Mevaldate → NAD + Mevalonic acid | cytosol | 1.1.1.1 | NZ_CP007443_1_328 or NZ_CP007443_1_411 | -
rxn01710_c0: Propane-1,3-diol:NAD+ 1-oxidoreductase | H+ + NADH + Propanal ⇌ NAD + Optal | cytosol | 1.1.1.1 | NZ_CP007443_1_328 or NZ_CP007443_1_411 | -
rxn01902_c0: Phenylethylalcohol:NAD+ oxidoreductase | NAD + 2-phenylethanol ⇌ H+ + NADH + alpha-Tolualdehyde | cytosol | 1.1.1.1 | NZ_CP007443_1_328 or NZ_CP007443_1_411 | -
rxn02996_c0: 4-Hydroxyphenylethanol:NAD+ oxidoreductase | NAD + Tyrosol ⇌ H+ + NADH + 4-Hydroxyphenylacetaldehyde | cytosol | 1.1.1.1 | NZ_CP007443_1_328 or NZ_CP007443_1_411 | -
rxn03282_c0: rxn03282 | NAD + 5beta-Cholestane-3alpha,7alpha,26-triol ⇌ H+ + NADH + 3alpha,7alpha-Dihydroxy-5beta-cholestan-26-al | cytosol | 1.1.1.1 | NZ_CP007443_1_328 or NZ_CP007443_1_411 | -
rxn03333_c0: 3,4-Dihydroxyphenylethyleneglycol:NAD+ oxidoreductase | NAD + 3,4-Dihydroxyphenylethyleneglycol ⇌ H+ + NADH + 3,4-Dihydroxymandelaldehyde | cytosol | 1.1.1.1 | NZ_CP007443_1_328 or NZ_CP007443_1_411 | -
rxn03955_c0: 3-Methylbutanol:NAD(P) oxidoreductase | NAD + Isoamyl alcohol ⇌ H+ + NADH + 3-Methylbutanal | cytosol | 1.1.1.1 | NZ_CP007443_1_328 or NZ_CP007443_1_411 | -
rxn04726_c0: 1-hydroxymethylnaphthalene:NAD+ oxidoreductase | NAD + 1-Naphthalenemethanol ⇌ H+ + NADH + 1-Naphthaldehyde | cytosol | 1.1.1.1 | NZ_CP007443_1_328 or NZ_CP007443_1_411 | -
rxn04736_c0: (2-naphthyl)methanol:NAD+ oxidoreductase | NAD + (2-Naphthyl)methanol ⇌ H+ + NADH + 2-Naphthaldehyde | cytosol | 1.1.1.1 | NZ_CP007443_1_328 or NZ_CP007443_1_411 | -
rxn04908_c0: Trichloroethanol:NAD+ oxidoreductase | H+ + NADH + Chloral hydrate → H2O + NAD + Trichloroethanol | cytosol | 1.1.1.1 | NZ_CP007443_1_328 or NZ_CP007443_1_411 | -
rxn11809_c0: alcophosphamide:NAD+ oxidoreductase | H+ + NADH + Aldophosphamide ⇌ NAD + Alcophosphamide | cytosol | 1.1.1.1 | NZ_CP007443_1_328 or NZ_CP007443_1_411 | -
rxn11834_c0: 2-phenyl-1,3-propanediol monocarbamate:NAD+ oxidoreductase | NAD + 2-Phenyl-1,3-propanediol monocarbamate ⇌ H+ + NADH + 3-Carbamoyl-2-phenylpropionaldehyde | cytosol | 1.1.1.1 | NZ_CP007443_1_328 or NZ_CP007443_1_411 | -
rxn11838_c0: 4-hydroxy-5-phenyltetrahydro-1,3-oxazin-2-one:NAD+ oxidoreductase | NAD + 4-Hydroxy-5-phenyltetrahydro-1,3-oxazin-2-one ⇌ H+ + NADH + 5-Phenyl-1,3-oxazinane-2,4-dione | cytosol | 1.1.1.1 | NZ_CP007443_1_328 or NZ_CP007443_1_411 | -
rxn13203_c0: 3-Methyl-2-oxobutanoate decarboxylase | CO2 + 2-methylpropanal → H+ + 3-Methyl-2-oxobutanoate | cytosol | 4.1.1.72 | - | -
rxn13224_c0: aldehyde dehydrogenase (isobutyl alcohol, NAD) | H+ + NADH + 2-methylpropanal → NAD + Isobutyl alcohol | cytosol | 1.1.1.1 | NZ_CP007443_1_328 or NZ_CP007443_1_411 | -
rxn14054_c0: trans-3-Chloro-2-propene-1-ol:NAD+ oxidoreductase | NAD + trans-3-Chloro-2-propene-1-ol ⇌ H+ + NADH + 3-Chloroallyl aldehyde | cytosol | 1.1.1.1 | NZ_CP007443_1_328 or NZ_CP007443_1_411 | -
rxn14089_c0: cis-3-Chloro-2-propene-1-ol:NAD+ oxidoreductase | NAD + cis-3-Chloro-2-propene-1-ol ⇌ H+ + NADH + cis-3-Chloroallyl aldehyde | cytosol | 1.1.1.1 | NZ_CP007443_1_328 or NZ_CP007443_1_411 | -
rxn15466_c0: (R)-2,3-Dihydroxy-3-methylbutanoate:NADP+ oxidoreductase (isomerizing) | NADP + (2R)-2,3-dihydroxy-3-methylbutanoate ⇌ H+ + NADPH + (2S)-2-hydroxy-2-methyl-3-oxobutanoate | cytosol | 1.1.1.86 | NZ_CP007443_1_70 or NZ_CP007443_1_71 | -
rxn15491_c0: (S)-2-Acetolactate pyruvate-lyase (carboxylating) | TPP + (2S)-2-hydroxy-2-methyl-3-oxobutanoate ⇌ Pyruvate + 2-Hydroxyethyl-ThPP | cytosol | 2.2.1.6 | NZ_CP007443_1_231 | -
rxn00003_c0: pyruvate:pyruvate acetaldehydetransferase (decarboxylating) | H+ + 2 Pyruvate → CO2 + ALCTT | cytosol | 2.2.1.6 | NZ_CP007443_1_231 | -
rxn02185_c0: 2-Acetolactate pyruvate-lyase (carboxylating) | ALCTT + TPP ⇌ Pyruvate + 2-Hydroxyethyl-ThPP | cytosol | 2.2.1.6 | NZ_CP007443_1_231 | -
rxn00011_c0: pyruvate:thiamin diphosphate acetaldehydetransferase (decarboxylating) | H+ + Pyruvate + TPP → CO2 + 2-Hydroxyethyl-ThPP | cytosol | 2.2.1.6 | NZ_CP007443_1_231 | -
rxn03194_c0: (S)-2-Aceto-2-hydroxybutanoate pyruvate-lyase (carboxylating) | 2-Hydroxyethyl-ThPP + 2-Oxobutyrate ⇌ TPP + 2-Aceto-2-hydroxybutanoate | cytosol | 2.2.1.6 | NZ_CP007443_1_231 | -
rxn03436_c0: (S)-2-Aceto-2-hydroxybutanoate:NADP+ oxidoreductase (isomerizing) | 2-Aceto-2-hydroxybutanoate ⇌ (R)-3-Hydroxy-3-methyl-2-oxopentanoate | cytosol | 1.1.1.86 | NZ_CP007443_1_70 or NZ_CP007443_1_71 | -
rxn03435_c0: (R)-2,3-Dihydroxy-3-methylpentanoate:NADP+ oxidoreductase (isomerizing) | NADP + 2,3-Dihydroxy-3-methylvalerate ⇌ H+ + NADPH + (R)-3-Hydroxy-3-methyl-2-oxopentanoate | cytosol | 1.1.1.86 | NZ_CP007443_1_70 or NZ_CP007443_1_71 | -
rxn08764_c0: ketol-acid reductoisomerase (2-Acetolactate) | H+ + NADPH + 2-Aceto-2-hydroxybutanoate ⇌ NADP + 2,3-Dihydroxy-3-methylvalerate | cytosol | 1.1.1.86 | NZ_CP007443_1_70 or NZ_CP007443_1_71 | -
rxn03437_c0: (R)-2,3-Dihydroxy-3-methylpentanoate hydro-lyase | 2,3-Dihydroxy-3-methylvalerate → H2O + 3MOP | cytosol | 4.2.1.9 | NZ_CP007443_1_560 | -
rxn02748_c0: (3S)-3-Methyl-2-oxopentanoate carboxy-lyase | H+ + 3MOP → CO2 + 2-Methylbutanal | cytosol | 4.1.1.72 | - | -
rxn09889_c0: dihydroxy-acid dehydratase (2,3-dihydroxy-3-methylpentanoate) | 2,3-Dihydroxy-3-methylvalerate → H2O + (R)-2-Oxo-3-methylpentanoate | cytosol | 4.2.1.9 | NZ_CP007443_1_560 | -
rxn08043_c0: pyruvate:2-oxobutanoate acetaldehydetransferase (decarboxylating) | H+ + Pyruvate + 2-Oxobutyrate → CO2 + 2-Aceto-2-hydroxybutanoate | cytosol | 2.2.1.6 | NZ_CP007443_1_231 | -
rxn15021_c0: pyruvate:pyruvate acetaldehydetransferase (decarboxylating) | H+ + 2 Pyruvate → CO2 + (2S)-2-hydroxy-2-methyl-3-oxobutanoate | cytosol | 2.2.1.6 | NZ_CP007443_1_231 | -
rxn15511_c0: (S)-2-Acetolactate methylmutase | (2S)-2-hydroxy-2-methyl-3-oxobutanoate ⇌ 2-Oxo-3-hydroxyisovalerate | cytosol | 1.1.1.86 | NZ_CP007443_1_70 or NZ_CP007443_1_71 | -
rxn03068_c0: (R)-2,3-Dihydroxy-3-methylbutanoate:NADP+ oxidoreductase (isomerizing) | NADP + 2,3-Dihydroxy-isovalerate ⇌ H+ + NADPH + 2-Oxo-3-hydroxyisovalerate | cytosol | 1.1.1.86 | NZ_CP007443_1_70 or NZ_CP007443_1_71 | -
rxn02186_c0: 2,3-Dihydroxy-3-methylbutanoate:NADP+ oxidoreductase (isomerizing) | H+ + ALCTT + NADPH → NADP + 2,3-Dihydroxy-isovalerate | cytosol | 1.1.1.86 | NZ_CP007443_1_70 or NZ_CP007443_1_71 | -
rxn00898_c0: 2,3-Dihydroxy-3-methylbutanoate hydro-lyase | 2,3-Dihydroxy-isovalerate → H2O + 3-Methyl-2-oxobutanoate | cytosol | 4.2.1.9 | NZ_CP007443_1_560 | -
rxn15467_c0: (R)-2,3-Dihydroxy-3-methylbutanoate hydro-lyase | (2R)-2,3-dihydroxy-3-methylbutanoate → H2O + 3-Methyl-2-oxobutanoate | cytosol | 4.2.1.9 | NZ_CP007443_1_560 | -

Genes: NZ_CP007443_1_231, NZ_CP007443_1_328, NZ_CP007443_1_411, NZ_CP007443_1_1222, NZ_CP007443_1_1645, NZ_CP007443_1_935, NZ_CP007443_1_560, NZ_CP007443_1_70, NZ_CP007443_1_71